One subsystem of GCA_025147485.1 (dienerlab/2026_strain_course), a genome-scale metabolic model of an organism or community that the file does not name: 3 reactions and 1 gene.

1. Uridine ribohydrolase, EC 3.2.2.3
   H2O + Uridine <=> Uracil + D-Ribose  (cytosol)
   Genes: CP102263_1_3502

2. Uridine ribohydrolase, EC 3.2.2.3
   H2O + Uridine <=> Uracil + beta-D-Ribofuranose  (cytosol)
   Genes: CP102263_1_3502

3. Cytidine ribohydrolase, EC 3.2.2.3
   H2O + Cytidine <=> D-Ribose + Cytosine  (cytosol)
   Genes: CP102263_1_3502

Subsystem: pyrimidine ribonucleosides salvage III